One subsystem of AGORA 1.03 Bacteroides sp. 3_1_19, a genome-scale metabolic model of Bacteroides sp. 3_1_19: 9 reactions and 8 genes.

1. L,L-diaminopimelate aminotransferase
   LL-2,6-Diaminoheptanedioate + 2-Oxoglutarate <-> L-glutamate(1-) + Water + proton + 2,3,4,5-Tetrahydrodipicolinate  (cytosol)
   Genes: 469592.4.peg.3603

2. succinyldiaminopimelate transaminase, EC 2.6.1.17
   2-Oxoglutarate + N-Succinyl-LL-2,6-diaminoheptanedioate <-> L-glutamate(1-) + N-Succinyl-2-L-amino-6-oxoheptanedioate  (cytosol)
   Genes: 469592.4.peg.3130

3. 6-Amino-2-oxohexanoate cyclation
   6-amino-2-oxohexanoic acid <-> 1-piperideine-2-carboxylate + Water  (cytosol)

4. diaminopimelate epimerase, EC 5.1.1.7
   LL-2,6-Diaminoheptanedioate <-> meso-2,6-Diaminoheptanedioate  (cytosol)
   Genes: 469592.4.peg.3604

5. diaminopimelate decarboxylase, EC 4.1.1.20
   meso-2,6-Diaminoheptanedioate + proton -> carbon dioxide + L-lysinium(1+)  (cytosol)
   Genes: 469592.4.peg.2269 or 469592.4.peg.731

6. Lysine 2,3-aminomutase (EC 5.4.3.2)
   L-lysinium(1+) <-> (3S)-3,6-Diaminohexanoate  (cytosol)
   Genes: 469592.4.peg.1415

7. dihydrodipicolinate synthase
   L-Aspartate 4-semialdehyde + pyruvate -> 2,3-Dihydrodipicolinate + 2 Water + proton  (cytosol)
   Genes: 469592.4.peg.1603

8. dihydrodipicolinate reductase (NADPH), EC 1.3.1.26
   2,3-Dihydrodipicolinate + proton + Nicotinamide adenine dinucleotide phosphate - reduced -> Nicotinamide adenine dinucleotide phosphate + 2,3,4,5-Tetrahydrodipicolinate  (cytosol)
   Genes: 469592.4.peg.3977

9. L-2-Amino-6-oxopimelate conversion to 2,3,4,5-Tetrahydrodipicolinate (spontaneous)
   L-2-Amino-6-oxopimelate -> Water + proton + 2,3,4,5-Tetrahydrodipicolinate  (cytosol)

Genes: 469592.4.peg.3603, 469592.4.peg.2269, 469592.4.peg.731, 469592.4.peg.3604, 469592.4.peg.3977, 469592.4.peg.1603, 469592.4.peg.1415, 469592.4.peg.3130

Subsystem: Lysine metabolism